One subsystem of E. coli iJR904 (bioasp/meneco-pp), a genome-scale metabolic model of an organism or community that the file does not name: 3 reactions.
The model file names no subsystems; reactions are grouped by the subsystem or pathway that their identifiers have in BiGG, VMH, KEGG or MetaCyc, so a group may be only a fragment of its pathway.

reaction | equation | compartment | EC | gene rule | PMID
Glycerate kinase | ATP C10H12N5O13P3 + (R)-Glycerate => ADP C10H12N5O10P2 + H+ + 3-Phospho-D-glycerate | cytosol | 2.7.1.31 | - | -
Glycolate dehydrogenase (NAD) | Glyoxylate + H+ + Nicotinamide adenine dinucleotide - reduced => Nicotinamide adenine dinucleotide + Glycolate C2H3O3 | cytosol | 1.1.1.26, 1.1.1.29, 1.1.1.79 | - | -
Glycolate dehydrogenase (NADP) | Glyoxylate + H+ + Nicotinamide adenine dinucleotide phosphate - reduced => Nicotinamide adenine dinucleotide phosphate + Glycolate C2H3O3 | cytosol | 1.1.1.79 | - | -

Subsystem: Glyoxylate Metabolism